One subsystem of AGORA2 Acinetobacter baumannii AB 515 8, a genome-scale metabolic model of Acinetobacter baumannii AB 515 8, version 2.01: 10 reactions and 9 genes.

reaction | equation | compartment | EC | gene rule | PMID
Erythrose 4-phosphate dehydrogenase | D-Erythrose 4-phosphate + H2O + NAD+ <-> 4-Phospho-D-erythronate + 2 H+ + NADH | cytosol | 1.2.1.72 | 1221265.3.534.peg | -
Erythronate 4-phosphate (4per) dehydrogenase | 4-Phospho-D-erythronate + NAD+ <-> H+ + NADH + 2-Oxo-3-hydroxy-4-phosphobutanoate | cytosol | 1.1.1.290 | 1221265.3.1996_4.peg or 1221265.3.3567_3.peg | -
O-Phospho-4-hydroxy-L-threonine:2-oxoglutarate aminotransferase | L-glutamate + 2-Oxo-3-hydroxy-4-phosphobutanoate <-> 2-Oxoglutarate + O-Phospho-4-hydroxy-L-threonine | cytosol | 2.6.1.52 | 1221265.3.2173.peg | -
4-Hydroxy-L-threonine synthase | H2O + O-Phospho-4-hydroxy-L-threonine -> 4-Hydroxy-L-threonine + phosphate | cytosol | 4.2.3.1 | B761_RS0112510 | -
NAD-dependent threonine 4-phosphate dehydrogenase | NAD+ + O-Phospho-4-hydroxy-L-threonine <-> 2-Amino-3-oxo-4-phosphonooxybutyrate + H+ + NADH | cytosol | 1.1.1.262 | 1221265.3.3452_6.peg | -
pyridoxine 5-phosphate synthase | 3-Amino-2-oxopropyl phosphate + 1-deoxy-D-xylulose 5-phosphate -> 2 H2O + H+ + Pyridoxine 5-phosphate + phosphate | cytosol | 2.6.99.2 | 1221265.3.2104.peg | -
Pyridoxine 5-Phosphate Oxidase | O2 + Pyridoxine 5-phosphate -> Hydrogen peroxide + Pyridoxal 5-phosphate | cytosol | 1.4.3.5 | 1221265.3.3379.peg | -
pyridoxine 5-phosphate oxidase (anaerboic | NAD+ + Pyridoxine 5-phosphate -> H+ + NADH + Pyridoxal 5-phosphate | cytosol | 1.4.3.5 | - | -
Pyridoxine biosynthesis glutamine amidotransferase | Glyceraldehyde 3-phosphate + L-glutamine + D-ribulose 5-phosphate(2-) -> L-glutamate + 3 H2O + H+ + phosphate + Pyridoxal 5-phosphate | cytosol | 2.4.2.- | - | -
Pyridoxamine 5-Phosphate Oxidase | H2O + O2 + Pyridoxamine 5-phosphate -> Hydrogen peroxide + Ammonium + Pyridoxal 5-phosphate | cytosol | 1.4.3.5 | B761_RS0117910 | -

Subsystem: Vitamin B6 metabolism